Model Exported from COBRA Toolbox (hongzhonglu/yeast_GEM_multi_omics_analysis): Biosynthesis of unsaturated fatty acids
Organism: Saccharomyces cerevisiae S288C
27 reactions and 6 genes.

- decanoyl-CoA + H2O -> coenzyme A + decanoate + H+ in the cytoplasm. peroxisomal acyl-CoA thioesterase, encoded by TES1 [YJR019C].
- H2O + lauroyl-CoA -> coenzyme A + H+ + laurate in the cytoplasm. peroxisomal acyl-CoA thioesterase, encoded by TES1 [YJR019C].
- H2O + palmitoyl-CoA -> coenzyme A + H+ + palmitate in the cytoplasm. peroxisomal acyl-CoA thioesterase, encoded by TES1 [YJR019C].
- H2O + myristoyl-CoA -> coenzyme A + H+ + myristate in the cytoplasm. peroxisomal acyl-CoA thioesterase, encoded by TES1 [YJR019C].
- H2O + stearoyl-CoA -> coenzyme A + H+ + stearate in the cytoplasm. peroxisomal acyl-CoA thioesterase, encoded by TES1 [YJR019C].
- H2O + octanoyl-CoA -> coenzyme A + H+ + octanoate in the cytoplasm. peroxisomal acyl-CoA thioesterase, encoded by TES1 [YJR019C].
- H+ + NADPH + trans-but-2-enoyl-ACP -> NADP(+) + butanoyl-ACP in the cytoplasm. enoyl-ACP reductase (butanoyl-ACP), encoded by ETR1 [YBR026C].
- H+ + NADPH + trans-hex-2-enoyl-ACP -> NADP(+) + hexanoyl-ACP in the cytoplasm. enoyl-ACP reductase (hexanoyl-ACP), encoded by ETR1 [YBR026C].
- H+ + NADPH + trans-oct-2-enoyl-ACP -> NADP(+) + octanoyl-ACP in the cytoplasm. enoyl-ACP reductase (octanoyl-ACP), encoded by ETR1 [YBR026C].
- malonyl-CoA + H+ + stearoyl-CoA -> carbon dioxide + coenzyme A + 3-oxoicosanoyl-CoA in the cytoplasm. elongase II or III (3-oxoicosanoyl-CoA), encoded by ELO2 [YCR034W] or ELO3 [YLR372W].
- H+ + 3-oxoicosanoyl-CoA + NADPH -> NADP(+) + 3-hydroxyicosanoyl-CoA in the cytoplasm. B-ketoacyl-CoA reductase (3-hydroxyicosanoyl-CoA), encoded by IFA38 [YBR159W].
- malonyl-CoA + H+ + icosanoyl-CoA -> carbon dioxide + coenzyme A + 3-oxodocosanoyl-CoA in the cytoplasm. elongase II or III (3-oxodocosanoyl-CoA), encoded by ELO2 [YCR034W] or ELO3 [YLR372W].
- H+ + 3-oxodocosanoyl-CoA + NADPH -> NADP(+) + 3-hydroxydocosanoyl-CoA in the cytoplasm. B-ketoacyl-CoA reductase (3-hydroxydocosanoyl-CoA), encoded by IFA38 [YBR159W].
- malonyl-CoA + H+ + docosanoyl-CoA -> carbon dioxide + coenzyme A + 3-oxotetracosanoyl-CoA in the cytoplasm. elongase II or III (3-oxotetracosanoyl-CoA), encoded by ELO2 [YCR034W] or ELO3 [YLR372W].
- H+ + 3-oxotetracosanoyl-CoA + NADPH -> NADP(+) + 3-hydroxytetracosanoyl-CoA in the cytoplasm. B-ketoacyl-CoA reductase (3-hydroxytetracosanoyl-CoA), encoded by IFA38 [YBR159W]. MetaNetX ID curated (PR #220)
- malonyl-CoA + H+ + tetracosanoyl-CoA -> carbon dioxide + coenzyme A + 3-oxohexacosanoyl-CoA in the cytoplasm. elongase III (3-oxohexacosanoyl-CoA), encoded by ELO3 [YLR372W].
- H+ + 3-oxohexacosanoyl-CoA + NADPH -> NADP(+) + (S)-3-hydroxyhexacosanoyl-CoA in the cytoplasm. B-ketoacyl-CoA reductase ((S)-3-hydroxyhexacosanoyl-CoA), encoded by IFA38 [YBR159W].
- H+ + 3-oxotetradecanoyl-CoA + NADPH -> NADP(+) + (S)-3-hydroxytetradecanoyl-CoA in the cytoplasm. B-ketoacyl-CoA reductase ((S)-3-hydroxytetradecanoyl-CoA), encoded by IFA38 [YBR159W].
- H+ + 3-oxopalmitoyl-CoA + NADPH -> NADP(+) + (S)-3-hydroxypalmitoyl-CoA in the cytoplasm. B-ketoacyl-CoA reductase ((S)-3-hydroxypalmitoyl-CoA), encoded by IFA38 [YBR159W].
- H+ + 3-oxooctadecanoyl-CoA + NADPH -> NADP(+) + 3-hydroxyoctadecanoyl-CoA in the cytoplasm. B-ketoacyl-CoA reductase (3-hydroxyoctadecanoyl-CoA), encoded by IFA38 [YBR159W].
- H+ + palmitoyl-CoA + oxygen + NADH -> 2 H2O + palmitoleoyl-CoA(4-) + NAD in the cytoplasm. palmitoyl-CoA desaturase (n-C16:0CoA -> n-C16:1CoA), ER membrane, encoded by OLE1 [YGL055W].
- H+ + stearoyl-CoA + oxygen + NADH -> 2 H2O + NAD + oleoyl-CoA in the cytoplasm. stearoyl-CoA desaturase (n-C18:0CoA -> n-C18:1CoA), ER membrane, encoded by OLE1 [YGL055W].
- H2O + butanoyl-CoA -> coenzyme A + 5 H+ + butyrate in the cytoplasm. peroxisomal acyl-CoA thioesterase (4:0), encoded by TES1 [YJR019C]. model.S(608,926) curated (PR #222)
- H2O + hexanoyl-CoA -> coenzyme A + 5 H+ + hexanoate in the cytoplasm. peroxisomal acyl-CoA thioesterase (6:0), encoded by TES1 [YJR019C]. model.S(608,927) curated (PR #222)
- H2O + palmitoleoyl-CoA(4-) -> coenzyme A + H+ + palmitoleate in the cytoplasm. peroxisomal acyl-CoA thioesterase (16:1), encoded by TES1 [YJR019C].
- H2O + oleoyl-CoA -> coenzyme A + H+ + oleate in the cytoplasm. peroxisomal acyl-CoA thioesterase (18:1), encoded by TES1 [YJR019C].
- H2O + trans-2,cis-9-octadecadienoyl-CoA -> coenzyme A + H+ + (9Z,12Z)-octadecadienoate in the cytoplasm. palmitoyl-CoA hydrolase, no gene assigned. metabolites observed in metabolomics data (PR #156)

Genes: TES1, ETR1, ELO2, ELO3, IFA38, OLE1